1-acyl-sn-glycerol-3-phosphate acyltransferase alpha (gene AGPAT1, UniProt Q99943, HMDBP01581, locus 6p21.3); also called 1-AGP acyltransferase 1, 1-AGPAT 1, 1-acylglycerol-3-phosphate O-acyltransferase 1, LPAAT-alpha, Lysophosphatidic acid acyltransferase alpha, Protein G15 (part 38 of 96)

Organism: Homo sapiens

Pathways:
De Novo Triacylglycerol Biosynthesis TG(18:2(9Z,12Z)/22:1(13Z)/22:6(4Z,7Z,10Z,13Z,16Z,19Z)) (SMP24276); De Novo Triacylglycerol Biosynthesis TG(18:2(9Z,12Z)/22:2(13Z,16Z)/18:2(9Z,12Z)) (SMP24316); De Novo Triacylglycerol Biosynthesis TG(18:2(9Z,12Z)/22:2(13Z,16Z)/18:3(6Z,9Z,12Z)) (SMP24317); De Novo Triacylglycerol Biosynthesis TG(18:2(9Z,12Z)/22:2(13Z,16Z)/18:3(9Z,12Z,15Z)) (SMP24322); De Novo Triacylglycerol Biosynthesis TG(18:2(9Z,12Z)/22:2(13Z,16Z)/18:4(6Z,9Z,12Z,15Z)) (SMP24323); De Novo Triacylglycerol Biosynthesis TG(18:2(9Z,12Z)/22:2(13Z,16Z)/20:2(11Z,14Z)) (SMP33285); De Novo Triacylglycerol Biosynthesis TG(18:2(9Z,12Z)/22:2(13Z,16Z)/20:3(8Z,11Z,14Z)) (SMP33286); De Novo Triacylglycerol Biosynthesis TG(18:2(9Z,12Z)/22:2(13Z,16Z)/20:4(5Z,8Z,11Z,14Z)) (SMP24318); De Novo Triacylglycerol Biosynthesis TG(18:2(9Z,12Z)/22:2(13Z,16Z)/20:4(8Z,11Z,14Z,17Z)) (SMP24324); De Novo Triacylglycerol Biosynthesis TG(18:2(9Z,12Z)/22:2(13Z,16Z)/20:5(5Z,8Z,11Z,14Z,17Z)) (SMP24325); De Novo Triacylglycerol Biosynthesis TG(18:2(9Z,12Z)/22:2(13Z,16Z)/22:2(13Z,16Z)) (SMP24319); De Novo Triacylglycerol Biosynthesis TG(18:2(9Z,12Z)/22:2(13Z,16Z)/22:4(7Z,10Z,13Z,16Z)) (SMP24320); De Novo Triacylglycerol Biosynthesis TG(18:2(9Z,12Z)/22:2(13Z,16Z)/22:5(4Z,7Z,10Z,13Z,16Z)) (SMP24321); De Novo Triacylglycerol Biosynthesis TG(18:2(9Z,12Z)/22:2(13Z,16Z)/22:5(7Z,10Z,13Z,16Z,19Z)) (SMP24326); De Novo Triacylglycerol Biosynthesis TG(18:2(9Z,12Z)/22:2(13Z,16Z)/22:6(4Z,7Z,10Z,13Z,16Z,19Z)) (SMP24327); De Novo Triacylglycerol Biosynthesis TG(18:2(9Z,12Z)/22:4(7Z,10Z,13Z,16Z)/18:2(9Z,12Z)) (SMP24328); De Novo Triacylglycerol Biosynthesis TG(18:2(9Z,12Z)/22:4(7Z,10Z,13Z,16Z)/18:3(6Z,9Z,12Z)) (SMP24329); De Novo Triacylglycerol Biosynthesis TG(18:2(9Z,12Z)/22:4(7Z,10Z,13Z,16Z)/18:3(9Z,12Z,15Z)) (SMP24334); De Novo Triacylglycerol Biosynthesis TG(18:2(9Z,12Z)/22:4(7Z,10Z,13Z,16Z)/18:4(6Z,9Z,12Z,15Z)) (SMP24335); De Novo Triacylglycerol Biosynthesis TG(18:2(9Z,12Z)/22:4(7Z,10Z,13Z,16Z)/20:2(11Z,14Z)) (SMP33287); De Novo Triacylglycerol Biosynthesis TG(18:2(9Z,12Z)/22:4(7Z,10Z,13Z,16Z)/20:3(8Z,11Z,14Z)) (SMP33288); De Novo Triacylglycerol Biosynthesis TG(18:2(9Z,12Z)/22:4(7Z,10Z,13Z,16Z)/20:4(5Z,8Z,11Z,14Z)) (SMP24330); De Novo Triacylglycerol Biosynthesis TG(18:2(9Z,12Z)/22:4(7Z,10Z,13Z,16Z)/20:4(8Z,11Z,14Z,17Z)) (SMP24336); De Novo Triacylglycerol Biosynthesis TG(18:2(9Z,12Z)/22:4(7Z,10Z,13Z,16Z)/20:5(5Z,8Z,11Z,14Z,17Z)) (SMP24337); De Novo Triacylglycerol Biosynthesis TG(18:2(9Z,12Z)/22:4(7Z,10Z,13Z,16Z)/22:2(13Z,16Z)) (SMP24331); De Novo Triacylglycerol Biosynthesis TG(18:2(9Z,12Z)/22:4(7Z,10Z,13Z,16Z)/22:4(7Z,10Z,13Z,16Z)) (SMP24332); De Novo Triacylglycerol Biosynthesis TG(18:2(9Z,12Z)/22:4(7Z,10Z,13Z,16Z)/22:5(4Z,7Z,10Z,13Z,16Z)) (SMP24333); De Novo Triacylglycerol Biosynthesis TG(18:2(9Z,12Z)/22:4(7Z,10Z,13Z,16Z)/22:5(7Z,10Z,13Z,16Z,19Z)) (SMP24338); De Novo Triacylglycerol Biosynthesis TG(18:2(9Z,12Z)/22:4(7Z,10Z,13Z,16Z)/22:6(4Z,7Z,10Z,13Z,16Z,19Z)) (SMP24339); De Novo Triacylglycerol Biosynthesis TG(18:2(9Z,12Z)/22:5(4Z,7Z,10Z,13Z,16Z)/18:2(9Z,12Z)) (SMP24340); De Novo Triacylglycerol Biosynthesis TG(18:2(9Z,12Z)/22:5(4Z,7Z,10Z,13Z,16Z)/18:3(6Z,9Z,12Z)) (SMP24341); De Novo Triacylglycerol Biosynthesis TG(18:2(9Z,12Z)/22:5(4Z,7Z,10Z,13Z,16Z)/18:3(9Z,12Z,15Z)) (SMP24346); De Novo Triacylglycerol Biosynthesis TG(18:2(9Z,12Z)/22:5(4Z,7Z,10Z,13Z,16Z)/18:4(6Z,9Z,12Z,15Z)) (SMP24347); De Novo Triacylglycerol Biosynthesis TG(18:2(9Z,12Z)/22:5(4Z,7Z,10Z,13Z,16Z)/20:2(11Z,14Z)) (SMP33289); De Novo Triacylglycerol Biosynthesis TG(18:2(9Z,12Z)/22:5(4Z,7Z,10Z,13Z,16Z)/20:3(8Z,11Z,14Z)) (SMP33290); De Novo Triacylglycerol Biosynthesis TG(18:2(9Z,12Z)/22:5(4Z,7Z,10Z,13Z,16Z)/20:4(5Z,8Z,11Z,14Z)) (SMP24342); De Novo Triacylglycerol Biosynthesis TG(18:2(9Z,12Z)/22:5(4Z,7Z,10Z,13Z,16Z)/20:4(8Z,11Z,14Z,17Z)) (SMP24348); De Novo Triacylglycerol Biosynthesis TG(18:2(9Z,12Z)/22:5(4Z,7Z,10Z,13Z,16Z)/20:5(5Z,8Z,11Z,14Z,17Z)) (SMP24349); De Novo Triacylglycerol Biosynthesis TG(18:2(9Z,12Z)/22:5(4Z,7Z,10Z,13Z,16Z)/22:2(13Z,16Z)) (SMP24343); De Novo Triacylglycerol Biosynthesis TG(18:2(9Z,12Z)/22:5(4Z,7Z,10Z,13Z,16Z)/22:4(7Z,10Z,13Z,16Z)) (SMP24344); De Novo Triacylglycerol Biosynthesis TG(18:2(9Z,12Z)/22:5(4Z,7Z,10Z,13Z,16Z)/22:5(4Z,7Z,10Z,13Z,16Z)) (SMP24345); De Novo Triacylglycerol Biosynthesis TG(18:2(9Z,12Z)/22:5(4Z,7Z,10Z,13Z,16Z)/22:5(7Z,10Z,13Z,16Z,19Z)) (SMP24350); De Novo Triacylglycerol Biosynthesis TG(18:2(9Z,12Z)/22:5(4Z,7Z,10Z,13Z,16Z)/22:6(4Z,7Z,10Z,13Z,16Z,19Z)) (SMP24351); De Novo Triacylglycerol Biosynthesis TG(18:2(9Z,12Z)/22:5(7Z,10Z,13Z,16Z,19Z)/18:2(9Z,12Z)) (SMP24400); De Novo Triacylglycerol Biosynthesis TG(18:2(9Z,12Z)/22:5(7Z,10Z,13Z,16Z,19Z)/18:3(6Z,9Z,12Z)) (SMP24401); De Novo Triacylglycerol Biosynthesis TG(18:2(9Z,12Z)/22:5(7Z,10Z,13Z,16Z,19Z)/18:3(9Z,12Z,15Z)) (SMP24406); De Novo Triacylglycerol Biosynthesis TG(18:2(9Z,12Z)/22:5(7Z,10Z,13Z,16Z,19Z)/18:4(6Z,9Z,12Z,15Z)) (SMP24407); De Novo Triacylglycerol Biosynthesis TG(18:2(9Z,12Z)/22:5(7Z,10Z,13Z,16Z,19Z)/20:2(11Z,14Z)) (SMP33291); De Novo Triacylglycerol Biosynthesis TG(18:2(9Z,12Z)/22:5(7Z,10Z,13Z,16Z,19Z)/20:3(8Z,11Z,14Z)) (SMP33292); De Novo Triacylglycerol Biosynthesis TG(18:2(9Z,12Z)/22:5(7Z,10Z,13Z,16Z,19Z)/20:4(5Z,8Z,11Z,14Z)) (SMP24402); De Novo Triacylglycerol Biosynthesis TG(18:2(9Z,12Z)/22:5(7Z,10Z,13Z,16Z,19Z)/20:4(8Z,11Z,14Z,17Z)) (SMP24408); De Novo Triacylglycerol Biosynthesis TG(18:2(9Z,12Z)/22:5(7Z,10Z,13Z,16Z,19Z)/20:5(5Z,8Z,11Z,14Z,17Z)) (SMP24409); De Novo Triacylglycerol Biosynthesis TG(18:2(9Z,12Z)/22:5(7Z,10Z,13Z,16Z,19Z)/22:2(13Z,16Z)) (SMP24403); De Novo Triacylglycerol Biosynthesis TG(18:2(9Z,12Z)/22:5(7Z,10Z,13Z,16Z,19Z)/22:4(7Z,10Z,13Z,16Z)) (SMP24404); De Novo Triacylglycerol Biosynthesis TG(18:2(9Z,12Z)/22:5(7Z,10Z,13Z,16Z,19Z)/22:5(4Z,7Z,10Z,13Z,16Z)) (SMP24405); De Novo Triacylglycerol Biosynthesis TG(18:2(9Z,12Z)/22:5(7Z,10Z,13Z,16Z,19Z)/22:5(7Z,10Z,13Z,16Z,19Z)) (SMP24410); De Novo Triacylglycerol Biosynthesis TG(18:2(9Z,12Z)/22:5(7Z,10Z,13Z,16Z,19Z)/22:6(4Z,7Z,10Z,13Z,16Z,19Z)) (SMP24411); De Novo Triacylglycerol Biosynthesis TG(18:2(9Z,12Z)/22:6(4Z,7Z,10Z,13Z,16Z,19Z)/18:2(9Z,12Z)) (SMP24412); De Novo Triacylglycerol Biosynthesis TG(18:2(9Z,12Z)/22:6(4Z,7Z,10Z,13Z,16Z,19Z)/18:3(6Z,9Z,12Z)) (SMP24413); De Novo Triacylglycerol Biosynthesis TG(18:2(9Z,12Z)/22:6(4Z,7Z,10Z,13Z,16Z,19Z)/18:3(9Z,12Z,15Z)) (SMP24418); De Novo Triacylglycerol Biosynthesis TG(18:2(9Z,12Z)/22:6(4Z,7Z,10Z,13Z,16Z,19Z)/18:4(6Z,9Z,12Z,15Z)) (SMP24419); De Novo Triacylglycerol Biosynthesis TG(18:2(9Z,12Z)/22:6(4Z,7Z,10Z,13Z,16Z,19Z)/20:2(11Z,14Z)) (SMP33293); De Novo Triacylglycerol Biosynthesis TG(18:2(9Z,12Z)/22:6(4Z,7Z,10Z,13Z,16Z,19Z)/20:3(8Z,11Z,14Z)) (SMP33294); De Novo Triacylglycerol Biosynthesis TG(18:2(9Z,12Z)/22:6(4Z,7Z,10Z,13Z,16Z,19Z)/20:4(5Z,8Z,11Z,14Z)) (SMP24414); De Novo Triacylglycerol Biosynthesis TG(18:2(9Z,12Z)/22:6(4Z,7Z,10Z,13Z,16Z,19Z)/20:4(8Z,11Z,14Z,17Z)) (SMP24420); De Novo Triacylglycerol Biosynthesis TG(18:2(9Z,12Z)/22:6(4Z,7Z,10Z,13Z,16Z,19Z)/20:5(5Z,8Z,11Z,14Z,17Z)) (SMP24421); De Novo Triacylglycerol Biosynthesis TG(18:2(9Z,12Z)/22:6(4Z,7Z,10Z,13Z,16Z,19Z)/22:2(13Z,16Z)) (SMP24415); De Novo Triacylglycerol Biosynthesis TG(18:2(9Z,12Z)/22:6(4Z,7Z,10Z,13Z,16Z,19Z)/22:4(7Z,10Z,13Z,16Z)) (SMP24416); De Novo Triacylglycerol Biosynthesis TG(18:2(9Z,12Z)/22:6(4Z,7Z,10Z,13Z,16Z,19Z)/22:5(4Z,7Z,10Z,13Z,16Z)) (SMP24417); De Novo Triacylglycerol Biosynthesis TG(18:2(9Z,12Z)/22:6(4Z,7Z,10Z,13Z,16Z,19Z)/22:5(7Z,10Z,13Z,16Z,19Z)) (SMP24422); De Novo Triacylglycerol Biosynthesis TG(18:2(9Z,12Z)/22:6(4Z,7Z,10Z,13Z,16Z,19Z)/22:6(4Z,7Z,10Z,13Z,16Z,19Z)) (SMP24423); De Novo Triacylglycerol Biosynthesis TG(18:2(9Z,12Z)/24:0/18:2(9Z,12Z)) (SMP24190); De Novo Triacylglycerol Biosynthesis TG(18:2(9Z,12Z)/24:0/18:3(6Z,9Z,12Z)) (SMP24191); De Novo Triacylglycerol Biosynthesis TG(18:2(9Z,12Z)/24:0/18:3(9Z,12Z,15Z)) (SMP24196); De Novo Triacylglycerol Biosynthesis TG(18:2(9Z,12Z)/24:0/18:4(6Z,9Z,12Z,15Z)) (SMP24197); De Novo Triacylglycerol Biosynthesis TG(18:2(9Z,12Z)/24:0/20:2(11Z,14Z)) (SMP33295); De Novo Triacylglycerol Biosynthesis TG(18:2(9Z,12Z)/24:0/20:3(8Z,11Z,14Z)) (SMP33296); De Novo Triacylglycerol Biosynthesis TG(18:2(9Z,12Z)/24:0/20:4(5Z,8Z,11Z,14Z)) (SMP24192); De Novo Triacylglycerol Biosynthesis TG(18:2(9Z,12Z)/24:0/20:4(8Z,11Z,14Z,17Z)) (SMP24198); De Novo Triacylglycerol Biosynthesis TG(18:2(9Z,12Z)/24:0/20:5(5Z,8Z,11Z,14Z,17Z)) (SMP24199); De Novo Triacylglycerol Biosynthesis TG(18:2(9Z,12Z)/24:0/22:2(13Z,16Z)) (SMP24193); De Novo Triacylglycerol Biosynthesis TG(18:2(9Z,12Z)/24:0/22:4(7Z,10Z,13Z,16Z)) (SMP24194); De Novo Triacylglycerol Biosynthesis TG(18:2(9Z,12Z)/24:0/22:5(4Z,7Z,10Z,13Z,16Z)) (SMP24195); De Novo Triacylglycerol Biosynthesis TG(18:2(9Z,12Z)/24:0/22:5(7Z,10Z,13Z,16Z,19Z)) (SMP24200); De Novo Triacylglycerol Biosynthesis TG(18:2(9Z,12Z)/24:0/22:6(4Z,7Z,10Z,13Z,16Z,19Z)) (SMP24201); De Novo Triacylglycerol Biosynthesis TG(18:2(9Z,12Z)/24:1(15Z)/18:2(9Z,12Z)) (SMP24277); De Novo Triacylglycerol Biosynthesis TG(18:2(9Z,12Z)/24:1(15Z)/18:3(6Z,9Z,12Z)) (SMP24278); De Novo Triacylglycerol Biosynthesis TG(18:2(9Z,12Z)/24:1(15Z)/18:3(9Z,12Z,15Z)) (SMP24283); De Novo Triacylglycerol Biosynthesis TG(18:2(9Z,12Z)/24:1(15Z)/18:4(6Z,9Z,12Z,15Z)) (SMP24284); De Novo Triacylglycerol Biosynthesis TG(18:2(9Z,12Z)/24:1(15Z)/20:2(11Z,14Z)) (SMP33297); De Novo Triacylglycerol Biosynthesis TG(18:2(9Z,12Z)/24:1(15Z)/20:3(8Z,11Z,14Z)) (SMP33298); De Novo Triacylglycerol Biosynthesis TG(18:2(9Z,12Z)/24:1(15Z)/20:4(5Z,8Z,11Z,14Z)) (SMP24279); De Novo Triacylglycerol Biosynthesis TG(18:2(9Z,12Z)/24:1(15Z)/20:4(8Z,11Z,14Z,17Z)) (SMP24285); De Novo Triacylglycerol Biosynthesis TG(18:2(9Z,12Z)/24:1(15Z)/20:5(5Z,8Z,11Z,14Z,17Z)) (SMP24286); De Novo Triacylglycerol Biosynthesis TG(18:2(9Z,12Z)/24:1(15Z)/22:2(13Z,16Z)) (SMP24280); De Novo Triacylglycerol Biosynthesis TG(18:2(9Z,12Z)/24:1(15Z)/22:4(7Z,10Z,13Z,16Z)) (SMP24281); De Novo Triacylglycerol Biosynthesis TG(18:2(9Z,12Z)/24:1(15Z)/22:5(4Z,7Z,10Z,13Z,16Z)) (SMP24282); De Novo Triacylglycerol Biosynthesis TG(18:2(9Z,12Z)/24:1(15Z)/22:5(7Z,10Z,13Z,16Z,19Z)) (SMP24287); De Novo Triacylglycerol Biosynthesis TG(18:2(9Z,12Z)/24:1(15Z)/22:6(4Z,7Z,10Z,13Z,16Z,19Z)) (SMP24288); De Novo Triacylglycerol Biosynthesis TG(18:3(6Z,9Z,12Z)/14:0/18:3(6Z,9Z,12Z)) (SMP24424); De Novo Triacylglycerol Biosynthesis TG(18:3(6Z,9Z,12Z)/14:0/18:3(9Z,12Z,15Z)) (SMP24429); De Novo Triacylglycerol Biosynthesis TG(18:3(6Z,9Z,12Z)/14:0/18:4(6Z,9Z,12Z,15Z)) (SMP24430); De Novo Triacylglycerol Biosynthesis TG(18:3(6Z,9Z,12Z)/14:0/20:2(11Z,14Z)) (SMP33299); De Novo Triacylglycerol Biosynthesis TG(18:3(6Z,9Z,12Z)/14:0/20:3(8Z,11Z,14Z)) (SMP33300); De Novo Triacylglycerol Biosynthesis TG(18:3(6Z,9Z,12Z)/14:0/20:4(5Z,8Z,11Z,14Z)) (SMP24425); De Novo Triacylglycerol Biosynthesis TG(18:3(6Z,9Z,12Z)/14:0/20:4(8Z,11Z,14Z,17Z)) (SMP24431); De Novo Triacylglycerol Biosynthesis TG(18:3(6Z,9Z,12Z)/14:0/20:5(5Z,8Z,11Z,14Z,17Z)) (SMP24432); De Novo Triacylglycerol Biosynthesis TG(18:3(6Z,9Z,12Z)/14:0/22:2(13Z,16Z)) (SMP24426); De Novo Triacylglycerol Biosynthesis TG(18:3(6Z,9Z,12Z)/14:0/22:4(7Z,10Z,13Z,16Z)) (SMP24427); De Novo Triacylglycerol Biosynthesis TG(18:3(6Z,9Z,12Z)/14:0/22:5(4Z,7Z,10Z,13Z,16Z)) (SMP24428); De Novo Triacylglycerol Biosynthesis TG(18:3(6Z,9Z,12Z)/14:0/22:5(7Z,10Z,13Z,16Z,19Z)) (SMP24433); De Novo Triacylglycerol Biosynthesis TG(18:3(6Z,9Z,12Z)/14:0/22:6(4Z,7Z,10Z,13Z,16Z,19Z)) (SMP24434); De Novo Triacylglycerol Biosynthesis TG(18:3(6Z,9Z,12Z)/14:1(9Z)/18:3(6Z,9Z,12Z)) (SMP24501); De Novo Triacylglycerol Biosynthesis TG(18:3(6Z,9Z,12Z)/14:1(9Z)/18:3(9Z,12Z,15Z)) (SMP24506); De Novo Triacylglycerol Biosynthesis TG(18:3(6Z,9Z,12Z)/14:1(9Z)/18:4(6Z,9Z,12Z,15Z)) (SMP24507); De Novo Triacylglycerol Biosynthesis TG(18:3(6Z,9Z,12Z)/14:1(9Z)/20:2(11Z,14Z)) (SMP33301); De Novo Triacylglycerol Biosynthesis TG(18:3(6Z,9Z,12Z)/14:1(9Z)/20:3(8Z,11Z,14Z)) (SMP33302); De Novo Triacylglycerol Biosynthesis TG(18:3(6Z,9Z,12Z)/14:1(9Z)/20:4(5Z,8Z,11Z,14Z)) (SMP24502); De Novo Triacylglycerol Biosynthesis TG(18:3(6Z,9Z,12Z)/14:1(9Z)/20:4(8Z,11Z,14Z,17Z)) (SMP24508); De Novo Triacylglycerol Biosynthesis TG(18:3(6Z,9Z,12Z)/14:1(9Z)/20:5(5Z,8Z,11Z,14Z,17Z)) (SMP24509); De Novo Triacylglycerol Biosynthesis TG(18:3(6Z,9Z,12Z)/14:1(9Z)/22:2(13Z,16Z)) (SMP24503); De Novo Triacylglycerol Biosynthesis TG(18:3(6Z,9Z,12Z)/14:1(9Z)/22:4(7Z,10Z,13Z,16Z)) (SMP24504); De Novo Triacylglycerol Biosynthesis TG(18:3(6Z,9Z,12Z)/14:1(9Z)/22:5(4Z,7Z,10Z,13Z,16Z)) (SMP24505); De Novo Triacylglycerol Biosynthesis TG(18:3(6Z,9Z,12Z)/14:1(9Z)/22:5(7Z,10Z,13Z,16Z,19Z)) (SMP24510); De Novo Triacylglycerol Biosynthesis TG(18:3(6Z,9Z,12Z)/14:1(9Z)/22:6(4Z,7Z,10Z,13Z,16Z,19Z)) (SMP24511); De Novo Triacylglycerol Biosynthesis TG(18:3(6Z,9Z,12Z)/15:0/18:3(6Z,9Z,12Z)) (SMP24435); De Novo Triacylglycerol Biosynthesis TG(18:3(6Z,9Z,12Z)/15:0/18:3(9Z,12Z,15Z)) (SMP24440); De Novo Triacylglycerol Biosynthesis TG(18:3(6Z,9Z,12Z)/15:0/18:4(6Z,9Z,12Z,15Z)) (SMP24441); De Novo Triacylglycerol Biosynthesis TG(18:3(6Z,9Z,12Z)/15:0/20:2(11Z,14Z)) (SMP33303); De Novo Triacylglycerol Biosynthesis TG(18:3(6Z,9Z,12Z)/15:0/20:3(8Z,11Z,14Z)) (SMP33304); De Novo Triacylglycerol Biosynthesis TG(18:3(6Z,9Z,12Z)/15:0/20:4(5Z,8Z,11Z,14Z)) (SMP24436); De Novo Triacylglycerol Biosynthesis TG(18:3(6Z,9Z,12Z)/15:0/20:4(8Z,11Z,14Z,17Z)) (SMP24442); De Novo Triacylglycerol Biosynthesis TG(18:3(6Z,9Z,12Z)/15:0/20:5(5Z,8Z,11Z,14Z,17Z)) (SMP24443); De Novo Triacylglycerol Biosynthesis TG(18:3(6Z,9Z,12Z)/15:0/22:2(13Z,16Z)) (SMP24437); De Novo Triacylglycerol Biosynthesis TG(18:3(6Z,9Z,12Z)/15:0/22:4(7Z,10Z,13Z,16Z)) (SMP24438); De Novo Triacylglycerol Biosynthesis TG(18:3(6Z,9Z,12Z)/15:0/22:5(4Z,7Z,10Z,13Z,16Z)) (SMP24439); De Novo Triacylglycerol Biosynthesis TG(18:3(6Z,9Z,12Z)/15:0/22:5(7Z,10Z,13Z,16Z,19Z)) (SMP24444); De Novo Triacylglycerol Biosynthesis TG(18:3(6Z,9Z,12Z)/15:0/22:6(4Z,7Z,10Z,13Z,16Z,19Z)) (SMP24445); De Novo Triacylglycerol Biosynthesis TG(18:3(6Z,9Z,12Z)/16:0/18:3(6Z,9Z,12Z)) (SMP24446); De Novo Triacylglycerol Biosynthesis TG(18:3(6Z,9Z,12Z)/16:0/18:3(9Z,12Z,15Z)) (SMP24451); De Novo Triacylglycerol Biosynthesis TG(18:3(6Z,9Z,12Z)/16:0/18:4(6Z,9Z,12Z,15Z)) (SMP24452); De Novo Triacylglycerol Biosynthesis TG(18:3(6Z,9Z,12Z)/16:0/20:2(11Z,14Z)) (SMP33305); De Novo Triacylglycerol Biosynthesis TG(18:3(6Z,9Z,12Z)/16:0/20:3(8Z,11Z,14Z)) (SMP33306); De Novo Triacylglycerol Biosynthesis TG(18:3(6Z,9Z,12Z)/16:0/20:4(5Z,8Z,11Z,14Z)) (SMP24447); De Novo Triacylglycerol Biosynthesis TG(18:3(6Z,9Z,12Z)/16:0/20:4(8Z,11Z,14Z,17Z)) (SMP24453); De Novo Triacylglycerol Biosynthesis TG(18:3(6Z,9Z,12Z)/16:0/20:5(5Z,8Z,11Z,14Z,17Z)) (SMP24454); De Novo Triacylglycerol Biosynthesis TG(18:3(6Z,9Z,12Z)/16:0/22:2(13Z,16Z)) (SMP24448); De Novo Triacylglycerol Biosynthesis TG(18:3(6Z,9Z,12Z)/16:0/22:4(7Z,10Z,13Z,16Z)) (SMP24449); De Novo Triacylglycerol Biosynthesis TG(18:3(6Z,9Z,12Z)/16:0/22:5(4Z,7Z,10Z,13Z,16Z)) (SMP24450); De Novo Triacylglycerol Biosynthesis TG(18:3(6Z,9Z,12Z)/16:0/22:5(7Z,10Z,13Z,16Z,19Z)) (SMP24455); De Novo Triacylglycerol Biosynthesis TG(18:3(6Z,9Z,12Z)/16:0/22:6(4Z,7Z,10Z,13Z,16Z,19Z)) (SMP24456); De Novo Triacylglycerol Biosynthesis TG(18:3(6Z,9Z,12Z)/16:1(9Z)/18:3(6Z,9Z,12Z)) (SMP24512); De Novo Triacylglycerol Biosynthesis TG(18:3(6Z,9Z,12Z)/16:1(9Z)/18:3(9Z,12Z,15Z)) (SMP24517); De Novo Triacylglycerol Biosynthesis TG(18:3(6Z,9Z,12Z)/16:1(9Z)/18:4(6Z,9Z,12Z,15Z)) (SMP24518); De Novo Triacylglycerol Biosynthesis TG(18:3(6Z,9Z,12Z)/16:1(9Z)/20:2(11Z,14Z)) (SMP33307); De Novo Triacylglycerol Biosynthesis TG(18:3(6Z,9Z,12Z)/16:1(9Z)/20:3(8Z,11Z,14Z)) (SMP33308); De Novo Triacylglycerol Biosynthesis TG(18:3(6Z,9Z,12Z)/16:1(9Z)/20:4(5Z,8Z,11Z,14Z)) (SMP24513); De Novo Triacylglycerol Biosynthesis TG(18:3(6Z,9Z,12Z)/16:1(9Z)/20:4(8Z,11Z,14Z,17Z)) (SMP24519); De Novo Triacylglycerol Biosynthesis TG(18:3(6Z,9Z,12Z)/16:1(9Z)/20:5(5Z,8Z,11Z,14Z,17Z)) (SMP24520); De Novo Triacylglycerol Biosynthesis TG(18:3(6Z,9Z,12Z)/16:1(9Z)/22:2(13Z,16Z)) (SMP24514); De Novo Triacylglycerol Biosynthesis TG(18:3(6Z,9Z,12Z)/16:1(9Z)/22:4(7Z,10Z,13Z,16Z)) (SMP24515); De Novo Triacylglycerol Biosynthesis TG(18:3(6Z,9Z,12Z)/16:1(9Z)/22:5(4Z,7Z,10Z,13Z,16Z)) (SMP24516); De Novo Triacylglycerol Biosynthesis TG(18:3(6Z,9Z,12Z)/16:1(9Z)/22:5(7Z,10Z,13Z,16Z,19Z)) (SMP24521); De Novo Triacylglycerol Biosynthesis TG(18:3(6Z,9Z,12Z)/16:1(9Z)/22:6(4Z,7Z,10Z,13Z,16Z,19Z)) (SMP24522); De Novo Triacylglycerol Biosynthesis TG(18:3(6Z,9Z,12Z)/18:0/18:3(6Z,9Z,12Z)) (SMP24457); De Novo Triacylglycerol Biosynthesis TG(18:3(6Z,9Z,12Z)/18:0/18:3(9Z,12Z,15Z)) (SMP24462); De Novo Triacylglycerol Biosynthesis TG(18:3(6Z,9Z,12Z)/18:0/18:4(6Z,9Z,12Z,15Z)) (SMP24463); De Novo Triacylglycerol Biosynthesis TG(18:3(6Z,9Z,12Z)/18:0/20:2(11Z,14Z)) (SMP33309); De Novo Triacylglycerol Biosynthesis TG(18:3(6Z,9Z,12Z)/18:0/20:3(8Z,11Z,14Z)) (SMP33310); De Novo Triacylglycerol Biosynthesis TG(18:3(6Z,9Z,12Z)/18:0/20:4(5Z,8Z,11Z,14Z)) (SMP24458); De Novo Triacylglycerol Biosynthesis TG(18:3(6Z,9Z,12Z)/18:0/20:4(8Z,11Z,14Z,17Z)) (SMP24464); De Novo Triacylglycerol Biosynthesis TG(18:3(6Z,9Z,12Z)/18:0/20:5(5Z,8Z,11Z,14Z,17Z)) (SMP24465); De Novo Triacylglycerol Biosynthesis TG(18:3(6Z,9Z,12Z)/18:0/22:2(13Z,16Z)) (SMP24459); De Novo Triacylglycerol Biosynthesis TG(18:3(6Z,9Z,12Z)/18:0/22:4(7Z,10Z,13Z,16Z)) (SMP24460); De Novo Triacylglycerol Biosynthesis TG(18:3(6Z,9Z,12Z)/18:0/22:5(4Z,7Z,10Z,13Z,16Z)) (SMP24461); De Novo Triacylglycerol Biosynthesis TG(18:3(6Z,9Z,12Z)/18:0/22:5(7Z,10Z,13Z,16Z,19Z)) (SMP24466); De Novo Triacylglycerol Biosynthesis TG(18:3(6Z,9Z,12Z)/18:0/22:6(4Z,7Z,10Z,13Z,16Z,19Z)) (SMP24467); De Novo Triacylglycerol Biosynthesis TG(18:3(6Z,9Z,12Z)/18:1(11Z)/18:3(6Z,9Z,12Z)) (SMP24523); De Novo Triacylglycerol Biosynthesis TG(18:3(6Z,9Z,12Z)/18:1(11Z)/18:3(9Z,12Z,15Z)) (SMP24528); De Novo Triacylglycerol Biosynthesis TG(18:3(6Z,9Z,12Z)/18:1(11Z)/18:4(6Z,9Z,12Z,15Z)) (SMP24529); De Novo Triacylglycerol Biosynthesis TG(18:3(6Z,9Z,12Z)/18:1(11Z)/20:2(11Z,14Z)) (SMP33311); De Novo Triacylglycerol Biosynthesis TG(18:3(6Z,9Z,12Z)/18:1(11Z)/20:3(8Z,11Z,14Z)) (SMP33312); De Novo Triacylglycerol Biosynthesis TG(18:3(6Z,9Z,12Z)/18:1(11Z)/20:4(5Z,8Z,11Z,14Z)) (SMP24524); De Novo Triacylglycerol Biosynthesis TG(18:3(6Z,9Z,12Z)/18:1(11Z)/20:4(8Z,11Z,14Z,17Z)) (SMP24530); De Novo Triacylglycerol Biosynthesis TG(18:3(6Z,9Z,12Z)/18:1(11Z)/20:5(5Z,8Z,11Z,14Z,17Z)) (SMP24531); De Novo Triacylglycerol Biosynthesis TG(18:3(6Z,9Z,12Z)/18:1(11Z)/22:2(13Z,16Z)) (SMP24525); De Novo Triacylglycerol Biosynthesis TG(18:3(6Z,9Z,12Z)/18:1(11Z)/22:4(7Z,10Z,13Z,16Z)) (SMP24526); De Novo Triacylglycerol Biosynthesis TG(18:3(6Z,9Z,12Z)/18:1(11Z)/22:5(4Z,7Z,10Z,13Z,16Z)) (SMP24527); De Novo Triacylglycerol Biosynthesis TG(18:3(6Z,9Z,12Z)/18:1(11Z)/22:5(7Z,10Z,13Z,16Z,19Z)) (SMP24532); De Novo Triacylglycerol Biosynthesis TG(18:3(6Z,9Z,12Z)/18:1(11Z)/22:6(4Z,7Z,10Z,13Z,16Z,19Z)) (SMP24533); De Novo Triacylglycerol Biosynthesis TG(18:3(6Z,9Z,12Z)/18:1(9Z)/18:3(6Z,9Z,12Z)) (SMP24534); De Novo Triacylglycerol Biosynthesis TG(18:3(6Z,9Z,12Z)/18:1(9Z)/18:3(9Z,12Z,15Z)) (SMP24539); De Novo Triacylglycerol Biosynthesis TG(18:3(6Z,9Z,12Z)/18:1(9Z)/18:4(6Z,9Z,12Z,15Z)) (SMP24540); De Novo Triacylglycerol Biosynthesis TG(18:3(6Z,9Z,12Z)/18:1(9Z)/20:2(11Z,14Z)) (SMP33313); De Novo Triacylglycerol Biosynthesis TG(18:3(6Z,9Z,12Z)/18:1(9Z)/20:3(8Z,11Z,14Z)) (SMP33314); De Novo Triacylglycerol Biosynthesis TG(18:3(6Z,9Z,12Z)/18:1(9Z)/20:4(5Z,8Z,11Z,14Z)) (SMP24535); De Novo Triacylglycerol Biosynthesis TG(18:3(6Z,9Z,12Z)/18:1(9Z)/20:4(8Z,11Z,14Z,17Z)) (SMP24541); De Novo Triacylglycerol Biosynthesis TG(18:3(6Z,9Z,12Z)/18:1(9Z)/20:5(5Z,8Z,11Z,14Z,17Z)) (SMP24542); De Novo Triacylglycerol Biosynthesis TG(18:3(6Z,9Z,12Z)/18:1(9Z)/22:2(13Z,16Z)) (SMP24536); De Novo Triacylglycerol Biosynthesis TG(18:3(6Z,9Z,12Z)/18:1(9Z)/22:4(7Z,10Z,13Z,16Z)) (SMP24537)